Butanoate metabolism in Firmicutes bacterium CAG:65 / [Clostridium] sp. 2789STDY5608883 (metagenomic species pangenome msp_0055)
Subsystem of Gut microbiome atlas model msp_0055, a genome-scale metabolic model of Firmicutes bacterium CAG:65 / [Clostridium] sp. 2789STDY5608883 (metagenomic species pangenome msp_0055). It holds 10 reactions.
The model file names no subsystems; reactions are grouped by the subsystem or pathway that their identifiers have in BiGG, VMH, KEGG or MetaCyc, so a group may be only a fragment of its pathway.

1. Butanoyl-CoA:orthophosphate butanoyltransferase (rxn00871), EC 2.3.1.19
   Phosphate + H+ + Butyryl-CoA <-> CoA + Butanoylphosphate  (cytosol)

2. ATP:butyrate 1-phosphotransferase (rxn01236), EC 2.7.2.7
   ADP + Butanoylphosphate -> ATP + H+ + Butyrate  (cytosol)

3. 4-Hydroxybutanoate:NAD+ oxidoreductase (rxn01201), EC 1.1.1.61
   NADH + H+ + 4-Oxobutanoate -> NAD + 4-Hydroxybutanoate  (cytosol)

4. acetyl-CoA: 4-hydroxybutanoate CoA transferase (rxn03641), EC 2.8.3.-
   Acetyl-CoA + 4-Hydroxybutanoate <-> Acetate + 4-Hydroxybutyryl-CoA  (cytosol)

5. 4-hydroxybutyryl-CoA dehydratase (rxn03642), EC 4.2.1.120
   4-Hydroxybutyryl-CoA <-> H2O + 3-Butenoyl-CoA  (cytosol)

6. Vinylacetyl-CoA delta3-delta2-isomerase (rxn02171), EC 5.3.3.3
   3-Butenoyl-CoA <-> Crotonyl-CoA  (cytosol)

7. (R,R)-Butane-2,3-diol:NAD+ oxidoreductase (rxn02112), EC 1.1.1.4
   NAD + BDOH <-> NADH + H+ + ACTN  (cytosol)

8. (S,S)-Butane-2,3-diol:NAD+ oxidoreductase (rxn01686), EC 1.1.1.76
   NADH + H+ + ACTN -> NAD + (S,S)-2,3-Butanediol  (cytosol)

9. rxn02527, EC 1.1.1.-
   NADH + H+ + Butanal -> NAD + n-Butanol  (cytosol)

10. rxn02528, EC 1.1.1.-
   NADPH + H+ + Butanal <-> NADP + n-Butanol  (cytosol)